One subsystem of 1797112.0 (lanl/friendlyNets), a genome-scale metabolic model of Olsenella sp. kh2p3: 5 reactions and 2 genes.
The model file names no subsystems; reactions are grouped by the subsystem or pathway that their identifiers have in BiGG, VMH, KEGG or MetaCyc, so a group may be only a fragment of its pathway.

1. sn-Glycero-3-phosphocholine glycerophosphohydrolase, EC 3.1.4.2, 3.1.4.46
   Glycerophosphocholine + H2O -> Choline + H+ + Glycerol-3-phosphate  (cytosol)
   Genes: MCR5393278.1

2. sn-Glycerol-3-phosphate:NADP+ 2-oxidoreductase, EC 1.1.1.94
   NADP + Glycerol-3-phosphate <-> NADPH + H+ + Glycerone-phosphate  (cytosol)
   Genes: MCR5391737.1

3. sn-Glycerol-3-phosphate:NAD+ 2-oxidoreductase, EC 1.1.1.8, 1.1.1.94
   NAD + Glycerol-3-phosphate <-> NADH + H+ + Glycerone-phosphate  (cytosol)
   Genes: MCR5391737.1

4. CDPglycerol phosphoglycerohydrolase, EC 3.6.1.16
   CMP + 2 H+ + Glycerol-3-phosphate -> H2O + CDPglycerol  (cytosol)

5. sn-Glycero-3-phosphoethanolamine glycerophosphohydrolase, EC 3.1.4.2, 3.1.4.46
   H2O + Glycerophosphoethanolamine -> Aminoethanol + H+ + Glycerol-3-phosphate  (cytosol)
   Genes: MCR5393278.1

Genes: MCR5391737.1, MCR5393278.1

Subsystem: Glycerophospholipid metabolism